One subsystem of Anaplasma_marginale_str._St._Maries_SEED_model (yw595/SEED), a genome-scale metabolic model of Anaplasma marginale str. St. Maries: 7 reactions and 6 genes.

1. IMP:NAD+ oxidoreductase, EC 1.1.1.205
   H2O + NAD + IMP ⇌ NADH + H+ + XMP  (cytosol)
   Genes: peg.123

2. Xanthosine-5'-phosphate:L-glutamine amido-ligase (AMP-forming), EC 6.3.5.2
   H2O + ATP + L-Glutamine + XMP → PPi + AMP + L-Glutamate + H+ + GMP  (cytosol)
   Genes: peg.844

3. IMP:L-aspartate ligase (GDP-forming), EC 6.3.4.4
   GTP + L-Aspartate + IMP → Phosphate + GDP + 2 H+ + Adenylosuccinate  (cytosol)
   Genes: peg.601

4. N6-(1,2-Dicarboxyethyl)AMP AMP-lyase, EC 4.3.2.2
   Adenylosuccinate ⇌ AMP + Fumarate  (cytosol)
   Genes: peg.197

5. ATP:AMP phosphotransferase, EC 2.7.4.3
   ATP + AMP ⇌ 2 ADP  (cytosol)
   Genes: peg.631

6. ATP:nucleoside-diphosphate phosphatransferase, EC 2.7.4.6
   ATP + GDP ⇌ ADP + GTP  (cytosol)
   Genes: peg.812

7. ATP:AMP phosphotransferase, EC 2.7.4.3
   ATP + dAMP ⇌ ADP + dADP  (cytosol)
   Genes: peg.631

Subsystem: Purine conversions